One subsystem of Treg_SpecificModel_matlab (HelikarLab/COMO), a genome-scale metabolic model of Homo sapiens: 242 reactions.

1. Metabolism (Formation/Degradation) of AlaArgCys
   Alanyl-Arginyl-Cysteine + 2 H2O <-> L-Alanine + L-Arginine + L-Cysteine  (cytoplasm)

2. Metabolism (Formation/Degradation) of AlaArgGly
   Alanyl-Arginyl-Glycine + 2 H2O <-> L-Alanine + L-Arginine + Glycine  (cytoplasm)

3. Metabolism (Formation/Degradation) of AlaAsnLeu
   Alanyl-Asparaginyl-Leucine + 2 H2O <-> L-Alanine + L-Asparagine + L-Leucine  (cytoplasm)

4. Metabolism (Formation/Degradation) of AlaGlyLys
   Alanyl-Glycyl-Lysine + 2 H2O <-> L-Alanine + Glycine + L-Lysine  (cytoplasm)

5. Metabolism (Formation/Degradation) of AlaHisAla
   Alanyl-Histidyl-Alanine + 2 H2O <-> 2 L-Alanine + L-Histidine  (cytoplasm)

6. Metabolism (Formation/Degradation) of AlaLysThr
   Alanyl-Lysine-Threonine + 2 H2O <-> L-Alanine + L-Lysine + L-Threonine  (cytoplasm)

7. Metabolism (Formation/Degradation) of ArgAlaPhe
   Arginyl-Alanine-Phenylalanine + 2 H2O <-> L-Alanine + L-Arginine + L-Phenylalanine  (cytoplasm)

8. Metabolism (Formation/Degradation) of ArgAlaThr
   Arginyl-Alanyl-Threonine + 2 H2O <-> L-Alanine + L-Arginine + L-Threonine  (cytoplasm)

9. Metabolism (Formation/Degradation) of AspAlaArg
   Asparaginyl-Alanyl-Arginine + 2 H2O <-> L-Alanine + L-Arginine + L-Aspartate  (cytoplasm)

10. Metabolism (Formation/Degradation) of GluTrpAla
   Glutamyl-Tryptophanyl-Alanine + 2 H2O <-> L-Alanine + L-Glutamate + L-Tryptophan  (cytoplasm)

11. Metabolism (Formation/Degradation) of HisGlnAla
   2 H2O + Histidyl-Glutaminyl-Alanine <-> L-Alanine + L-Glutamine + L-Histidine  (cytoplasm)

12. Metabolism (Formation/Degradation) of HisLysAla
   2 H2O + Histidyl-Lysyl-Alanine <-> L-Alanine + L-Histidine + L-Lysine  (cytoplasm)

13. Metabolism (Formation/Degradation) of LeuAlaArg
   2 H2O + Leucyl-Alanyl-Arginine <-> L-Alanine + L-Arginine + L-Leucine  (cytoplasm)

14. Metabolism (Formation/Degradation) of PheLysAla
   2 H2O + Phenylalanyl-Lysyl-Alanine <-> L-Alanine + L-Lysine + L-Phenylalanine  (cytoplasm)

15. Metabolism (Formation/Degradation) of SerArgAla
   2 H2O + Seryl-Arginyl-Alanine <-> L-Alanine + L-Arginine + L-Serine  (cytoplasm)

16. Metabolism (Formation/Degradation) of TrpAlaPro
   2 H2O + Tryptophanyl-Alanyl-Proline <-> L-Alanine + L-Proline + L-Tryptophan  (cytoplasm)

17. Metabolism (Formation/Degradation) of TrpArgAla
   2 H2O + Tryptophanyl-Arginyl-Alanine <-> L-Alanine + L-Arginine + L-Tryptophan  (cytoplasm)

18. Metabolism (Formation/Degradation) of TyrAlaPhe
   2 H2O + Tyrosyl-Alaninyl-Phenylalanine <-> L-Alanine + L-Phenylalanine + L-Tyrosine  (cytoplasm)

19. Metabolism (Formation/Degradation) of TyrAla
   H2O + Tyrosyl-Alanine <-> L-Alanine + L-Tyrosine  (cytoplasm)

20. Metabolism (Formation/Degradation) of ArgtyrVal
   Argtyrval + 2 H2O <-> L-Arginine + L-Tyrosine + L-Valine  (cytoplasm)

21. Metabolism (Formation/Degradation) of ArgAlaAla
   D-Alanyl-D-Alanine + L-Arginine <-> Arginyl-Alanyl-Alanine + H2O  (cytoplasm)

22. Metabolism (Formation/Degradation) of ArgArgLys
   Arginyl-Arginyl-Lysine + 2 H2O <-> 2 L-Arginine + L-Lysine  (cytoplasm)

23. Metabolism (Formation/Degradation) of ArgArgMet
   Arginyl-Arginyl-Metheonine + 2 H2O <-> 2 L-Arginine + L-Methionine  (cytoplasm)

24. Metabolism (Formation/Degradation) of ArgArg
   Arginyl-Arginine + H2O <-> 2 L-Arginine  (cytoplasm)

25. Metabolism (Formation/Degradation) of ArgCysGly
   Arginyl-Cystinyl-Glycine + 2 H2O <-> L-Arginine + L-Cysteine + Glycine  (cytoplasm)

26. Metabolism (Formation/Degradation) of ArgCysSer
   Arginyl-Cystinyl-Serine + 2 H2O <-> L-Arginine + L-Cysteine + L-Serine  (cytoplasm)

27. Metabolism (Formation/Degradation) of ArgGluGlu
   Arginyl-Glutamyl-Glutamate + 2 H2O <-> L-Arginine + 2 L-Glutamate  (cytoplasm)

28. Metabolism (Formation/Degradation) of ArgGluPro
   Arginyl-Glutamyl-Proline + 2 H2O <-> L-Arginine + L-Glutamate + L-Proline  (cytoplasm)

29. Metabolism (Formation/Degradation) of ArgGlyGly
   L-Arginine + Glycyl-Glycine <-> Arginyl-Glycyl-Glycine + H2O  (cytoplasm)

30. Metabolism (Formation/Degradation) of ArgHisThr
   Arginyl-Histidyl-Threonine + 2 H2O <-> L-Arginine + L-Histidine + L-Threonine  (cytoplasm)

31. Metabolism (Formation/Degradation) of ArgLeuPhe
   Arginyl-Leucyl-Phenylalanine + 2 H2O <-> L-Arginine + L-Leucine + L-Phenylalanine  (cytoplasm)

32. Metabolism (Formation/Degradation) of ArgLysAsp
   Arginyl-Lysyl-Aspartate + 2 H2O <-> L-Arginine + L-Aspartate + L-Lysine  (cytoplasm)

33. Metabolism (Formation/Degradation) of ArgPheArg
   Arginyl-Phenylalanine-Arginine + 2 H2O <-> 2 L-Arginine + L-Phenylalanine  (cytoplasm)

34. Metabolism (Formation/Degradation) of ArgProMet
   Arginyl-Prolyl-Methionine + 2 H2O <-> L-Arginine + L-Methionine + L-Proline  (cytoplasm)

35. Metabolism (Formation/Degradation) of ArgProThr
   Arginyl-Prolyl-Threonine + 2 H2O <-> L-Arginine + L-Proline + L-Threonine  (cytoplasm)

36. Metabolism (Formation/Degradation) of ArgSerSer
   Arginyl-Seryl-Serine + 2 H2O <-> L-Arginine + 2 L-Serine  (cytoplasm)

37. Metabolism (Formation/Degradation) of ArgValCys
   Arginyl-Valyl-Cysteine + 2 H2O <-> L-Arginine + L-Cysteine + L-Valine  (cytoplasm)

38. Metabolism (Formation/Degradation) of ArgValTrp
   Arginyl-Valyl-Tryptophan + 2 H2O <-> L-Arginine + L-Tryptophan + L-Valine  (cytoplasm)

39. Metabolism (Formation/Degradation) of AsnAsnArg
   Asparaginyl-Asparaginyl-Arginine + 2 H2O <-> L-Arginine + 2 L-Asparagine  (cytoplasm)

40. Metabolism (Formation/Degradation) of GluArgLeu
   Glutaminyl-Arginyl-Leucine + 2 H2O <-> L-Arginine + L-Glutamate + L-Leucine  (cytoplasm)

41. Metabolism (Formation/Degradation) of HisArgCys
   2 H2O + Histidyl-Arginyl-Cysteine <-> L-Arginine + L-Cysteine + L-Histidine  (cytoplasm)

42. Metabolism (Formation/Degradation) of HisArgSer
   2 H2O + Histidyl-Arginyl-Serine <-> L-Arginine + L-Histidine + L-Serine  (cytoplasm)

43. Metabolism (Formation/Degradation) of HisPheArg
   2 H2O + Histidyl-Phenylalanyl-Arginine <-> L-Arginine + L-Histidine + L-Phenylalanine  (cytoplasm)

44. Metabolism (Formation/Degradation) of IleArgIle
   2 H2O + Isoleucyl-Arginyl-Isoleucine <-> L-Arginine + 2 L-Isoleucine  (cytoplasm)

45. Metabolism (Formation/Degradation) of IleGlyArg
   2 H2O + Isolecyl-Glycyl-Arginine <-> L-Arginine + Glycine + L-Isoleucine  (cytoplasm)

46. Metabolism (Formation/Degradation) of IleSerArg
   2 H2O + Isolecyl-Seryl-Arginine <-> L-Arginine + L-Isoleucine + L-Serine  (cytoplasm)

47. Metabolism (Formation/Degradation) of LeuProArg
   2 H2O + Leucyl-Prolyl-Arginine <-> L-Arginine + L-Leucine + L-Proline  (cytoplasm)

48. Metabolism (Formation/Degradation) of LeuTrpArg
   2 H2O + Leucyl-Tryptophanyl-Arginine <-> L-Arginine + L-Leucine + L-Tryptophan  (cytoplasm)

49. Metabolism (Formation/Degradation) of LysArgLeu
   2 H2O + H+ + Lysyl-Arginyl-Leucine <-> L-Arginine + L-Leucine + L-Lysine  (cytoplasm)

50. Metabolism (Formation/Degradation) of LysTrpArg
   2 H2O + Lysyl-Tryptophanyl-Arginine <-> L-Arginine + L-Lysine + L-Tryptophan  (cytoplasm)

51. Metabolism (Formation/Degradation) of MetArgLeu
   2 H2O + Methionyl-Arginyl-Leucine <-> L-Arginine + L-Leucine + L-Methionine  (cytoplasm)

52. Metabolism (Formation/Degradation) of MetGlyArg
   2 H2O + Methionyl-Glycyl-Arginine <-> L-Arginine + Glycine + L-Methionine  (cytoplasm)

53. Metabolism (Formation/Degradation) of MetPheArg
   2 H2O + Methionyl-Phenylalanyl-Arginine <-> L-Arginine + L-Methionine + L-Phenylalanine  (cytoplasm)

54. Metabolism (Formation/Degradation) of PheProArg
   2 H2O + Phenylalanyl-Prolyl-Arginine <-> L-Arginine + L-Phenylalanine + L-Proline  (cytoplasm)

55. Metabolism (Formation/Degradation) of ProArgAsp
   2 H2O + Prolyl-Arginyl-Aspartate <-> L-Arginine + L-Aspartate + L-Proline  (cytoplasm)

56. Metabolism (Formation/Degradation) of ProArgCys
   2 H2O + Prolyl-Arginyl-Cysteine <-> L-Arginine + L-Cysteine + L-Proline  (cytoplasm)

57. Metabolism (Formation/Degradation) of ProLeuArg
   2 H2O + Prolyl-Leucyl-Arginine <-> L-Arginine + L-Leucine + L-Proline  (cytoplasm)

58. Metabolism (Formation/Degradation) of ProProArg
   2 H2O + Prolyl-Prolyl-Arginine <-> L-Arginine + 2 L-Proline  (cytoplasm)

59. Metabolism (Formation/Degradation) of SerArgTrp
   2 H2O + Seryl-Arginyl-Tryptophan <-> L-Arginine + L-Serine + L-Tryptophan  (cytoplasm)

60. Metabolism (Formation/Degradation) of SerCysArg
   2 H2O + Seryl-Cysteinyl-Arginine <-> L-Arginine + L-Cysteine + L-Serine  (cytoplasm)

61. Metabolism (Formation/Degradation) of ThrArgtyr
   2 H2O + Threonyl-Arginyl-Tyrosine <-> L-Arginine + L-Threonine + L-Tyrosine  (cytoplasm)

62. Metabolism (Formation/Degradation) of ThrIleArg
   2 H2O + Threonyl-Isoleucyl-Arginine <-> L-Arginine + L-Isoleucine + L-Threonine  (cytoplasm)

63. Metabolism (Formation/Degradation) of ThrMetArg
   2 H2O + Threonyl-Methionyl-Arginine <-> L-Arginine + L-Methionine + L-Threonine  (cytoplasm)

64. Metabolism (Formation/Degradation) of ThrPheArg
   2 H2O + Threonyl-Phenylalanyl-Arginine <-> L-Arginine + L-Phenylalanine + L-Threonine  (cytoplasm)

65. Metabolism (Formation/Degradation) of ThrSerArg
   2 H2O + Threonyl-Seryl-Arginine <-> L-Arginine + L-Serine + L-Threonine  (cytoplasm)

66. Metabolism (Formation/Degradation) of ThrThrArg
   2 H2O + Threonyl-Threonyl-Arginine <-> L-Arginine + 2 L-Threonine  (cytoplasm)

67. Metabolism (Formation/Degradation) of TrpMetArg
   2 H2O + Tryptophanyl-Methionyl-Arginine <-> L-Arginine + L-Methionine + L-Tryptophan  (cytoplasm)

68. Metabolism (Formation/Degradation) of TyrArgGlu
   2 H2O + Tyrosyl-Arginyl-Glutamate <-> L-Arginine + L-Glutamate + L-Tyrosine  (cytoplasm)

69. Metabolism (Formation/Degradation) of TyrArgSer
   2 H2O + Tyrosyl-Arginyl-Serine <-> L-Arginine + L-Serine + L-Tyrosine  (cytoplasm)

70. Metabolism (Formation/Degradation) of TyrAspArg
   2 H2O + Tyrosyl-Aspartyl-Arginine <-> L-Arginine + L-Aspartate + L-Tyrosine  (cytoplasm)

71. Metabolism (Formation/Degradation) of TyrLeuArg
   2 H2O + Tyrosyl-Leucyl-Arginine <-> L-Arginine + L-Leucine + L-Tyrosine  (cytoplasm)

72. Metabolism (Formation/Degradation) of ValArgGly
   2 H2O + Valyl-Arginyl-Glycine <-> L-Arginine + Glycine + L-Valine  (cytoplasm)

73. Metabolism (Formation/Degradation) of ValPheArg
   2 H2O + Valyl-Phenylalanyl-Arginine <-> L-Arginine + L-Phenylalanine + L-Valine  (cytoplasm)

74. Metabolism (Formation/Degradation) of ValSerArg
   2 H2O + Valyl-Seryl-Arginine <-> L-Arginine + L-Serine + L-Valine  (cytoplasm)

75. Metabolism (Formation/Degradation) of CysSerMet
   Cystyl-Seryl-Methionine + 2 H2O <-> L-Cysteine + L-Methionine + L-Serine  (cytoplasm)

76. Metabolism (Formation/Degradation) of AsnCysCys
   Asparaginyl-Cysteinyl-Cysteine + 2 H2O <-> L-Asparagine + 2 L-Cysteine  (cytoplasm)

77. Metabolism (Formation/Degradation) of AsnMetPro
   Asparaginyl-Methionyl-Proline + 2 H2O <-> L-Asparagine + L-Methionine + L-Proline  (cytoplasm)

78. Metabolism (Formation/Degradation) of AsnPheAsp
   Asparaginyl-Phenylalanyl-Aspartate + 2 H2O <-> L-Asparagine + L-Aspartate + L-Phenylalanine  (cytoplasm)

79. Metabolism (Formation/Degradation) of AsnPheCys
   Asparaginyl-Phenylalanyl-Cysteine + 2 H2O <-> L-Asparagine + L-Cysteine + L-Phenylalanine  (cytoplasm)

80. Metabolism (Formation/Degradation) of AsntyrGly
   Asparaginyl-Tyrosyl-Glycine + 2 H2O <-> L-Asparagine + Glycine + L-Tyrosine  (cytoplasm)

81. Metabolism (Formation/Degradation) of AsntyrPhe
   Asparaginyl-Tyrosyl-Phenylalanine + 2 H2O <-> L-Asparagine + L-Phenylalanine + L-Tyrosine  (cytoplasm)

82. Metabolism (Formation/Degradation) of AsntyrThr
   Asparaginyl-Tyrosyl-Threonine + 2 H2O <-> L-Asparagine + L-Threonine + L-Tyrosine  (cytoplasm)

83. Metabolism (Formation/Degradation) of AspAsnGlu
   Aspartyl-Asparaginyl-Glutamate + 2 H2O <-> L-Asparagine + L-Aspartate + L-Glutamate  (cytoplasm)

84. Metabolism (Formation/Degradation) of AspValAsn
   Aspartyl-Valyl-Asparagine + 2 H2O <-> L-Asparagine + L-Aspartate + L-Valine  (cytoplasm)

85. Metabolism (Formation/Degradation) of CysAsnMet
   Cystyl-Asparaginyl-Methionine + 2 H2O <-> L-Asparagine + L-Cysteine + L-Methionine  (cytoplasm)

86. Metabolism (Formation/Degradation) of CystyrAsn
   Cystyl-Tyrosyl-Asparagine + 2 H2O <-> L-Asparagine + L-Cysteine + L-Tyrosine  (cytoplasm)

87. Metabolism (Formation/Degradation) of GlnAsnGln
   Glutaminyl-Asparaginyl-Glutamine + 2 H2O <-> L-Asparagine + 2 L-Glutamine  (cytoplasm)

88. Metabolism (Formation/Degradation) of GluAsnLeu
   Glutaminyl-Asparaginyl-Leucine + 2 H2O <-> L-Asparagine + L-Glutamate + L-Leucine  (cytoplasm)

89. Metabolism (Formation/Degradation) of GlyHisAsn
   Glycyl-Histidyl-Asparagine + 2 H2O <-> L-Asparagine + Glycine + L-Histidine  (cytoplasm)

90. Metabolism (Formation/Degradation) of IleAsnHis
   2 H2O + Isoleucyl-Asparaginyl-Histidine <-> L-Asparagine + L-Histidine + L-Isoleucine  (cytoplasm)

91. Metabolism (Formation/Degradation) of LeuAsnAsp
   2 H2O + Leucyl-Asparaginyl-Aspartate <-> L-Asparagine + L-Aspartate + L-Leucine  (cytoplasm)

92. Metabolism (Formation/Degradation) of MetAsntyr
   2 H2O + Methionyl-Asparaginyl-Tyrosine <-> L-Asparagine + L-Methionine + L-Tyrosine  (cytoplasm)

93. Metabolism (Formation/Degradation) of PheAsnMet
   2 H2O + Phenylalanyl-Asparaginyl-Methionine <-> L-Asparagine + L-Methionine + L-Phenylalanine  (cytoplasm)

94. Metabolism (Formation/Degradation) of PhePheAsn
   2 H2O + Phenylalanyl-Phenylalaninyl-Asparagine <-> L-Asparagine + 2 L-Phenylalanine  (cytoplasm)

95. Metabolism (Formation/Degradation) of ProAsnCys
   2 H2O + Prolyl-Asparaginyl-Cysteine <-> L-Asparagine + L-Cysteine + L-Proline  (cytoplasm)

96. Metabolism (Formation/Degradation) of ThrAsntyr
   2 H2O + Threonyl-Asparaginyl-Tyrosine <-> L-Asparagine + L-Threonine + L-Tyrosine  (cytoplasm)

97. Metabolism (Formation/Degradation) of ValHisAsn
   2 H2O + Valyl-Histidyl-Asparagine <-> L-Asparagine + L-Histidine + L-Valine  (cytoplasm)

98. Metabolism (Formation/Degradation) of AspHisCys
   Aspartyl-Histidyl-Cysteine + 2 H2O <-> L-Aspartate + L-Cysteine + L-Histidine  (cytoplasm)

99. Metabolism (Formation/Degradation) of AspGluPro
   Aspartyl-Glutamyl-Proline + 2 H2O <-> L-Aspartate + L-Glutamate + L-Proline  (cytoplasm)

100. Metabolism (Formation/Degradation) of AspGlu
   Aspartyl-Glutamate + H2O <-> L-Aspartate + L-Glutamate  (cytoplasm)

101. Metabolism (Formation/Degradation) of AspGluTrp
   Aspartyl-Glutamyl-Tryptophan + 2 H2O <-> L-Aspartate + L-Glutamate + L-Tryptophan  (cytoplasm)

102. Metabolism (Formation/Degradation) of AspHisPro
   Aspartyl-Histidyl-Proline + 2 H2O <-> L-Aspartate + L-Histidine + L-Proline  (cytoplasm)

103. Metabolism (Formation/Degradation) of AspLysGlu
   Aspartyl-Lysyl-Glutamate + 2 H2O <-> L-Aspartate + L-Glutamate + L-Lysine  (cytoplasm)

104. Metabolism (Formation/Degradation) of AspLysHis
   Aspartyl-Lysyl-Histidine + 2 H2O <-> L-Aspartate + L-Histidine + L-Lysine  (cytoplasm)

105. Metabolism (Formation/Degradation) of AspMetAsp
   Aspartyl-Methionyl-Aspartate + 2 H2O <-> 2 L-Aspartate + L-Methionine  (cytoplasm)

106. Metabolism (Formation/Degradation) of AspProLys
   Aspartyl-Prolyl-Lysine + 2 H2O <-> L-Aspartate + L-Lysine + L-Proline  (cytoplasm)

107. Metabolism (Formation/Degradation) of CysAspPhe
   Cystyl-Aspartyl-Phenylalanine + 2 H2O <-> L-Aspartate + L-Cysteine + L-Phenylalanine  (cytoplasm)

108. Metabolism (Formation/Degradation) of HisAsp
   H2O + Histidyl-Aspartate <-> L-Aspartate + L-Histidine  (cytoplasm)

109. Metabolism (Formation/Degradation) of IleAsp
   H2O + Isolecyl-Aspartate <-> L-Aspartate + L-Isoleucine  (cytoplasm)

110. Metabolism (Formation/Degradation) of LeuAspLys
   2 H2O + Leucyl-Aspartyl-Lysine <-> L-Aspartate + L-Leucine + L-Lysine  (cytoplasm)

111. Metabolism (Formation/Degradation) of PheAsp
   H2O + Phenylalanyl-Aspartate <-> L-Aspartate + L-Phenylalanine  (cytoplasm)

112. Metabolism (Formation/Degradation) of PheLeuAsp
   2 H2O + Phenylalanyl-Leucyl-Aspartate <-> L-Aspartate + L-Leucine + L-Phenylalanine  (cytoplasm)

113. Metabolism (Formation/Degradation) of TrpAspAsp
   2 H2O + Tryptophanyl-Aspartyl-Aspartate <-> 2 L-Aspartate + L-Tryptophan  (cytoplasm)

114. Metabolism (Formation/Degradation) of TrpGlyAsp
   2 H2O + Tryptophanyl-Glycyl-Aspartate <-> L-Aspartate + Glycine + L-Tryptophan  (cytoplasm)

115. Metabolism (Formation/Degradation) of TrpValAsp
   2 H2O + Tryptophanyl-Valyl-Aspartate <-> L-Aspartate + L-Tryptophan + L-Valine  (cytoplasm)

116. Metabolism (Formation/Degradation) of CysGluTrp
   Cystyl-Glutamyl-Tryptophan + 2 H2O <-> L-Cysteine + L-Glutamate + L-Tryptophan  (cytoplasm)

117. Metabolism (Formation/Degradation) of CysCys
   Cystyl-Cysteine + H2O <-> 2 L-Cysteine  (cytoplasm)

118. Metabolism (Formation/Degradation) of CysGlnMet
   Cystyl-Glutaminyl-Methionine + 2 H2O <-> L-Cysteine + L-Glutamine + L-Methionine  (cytoplasm)

119. Metabolism (Formation/Degradation) of CysGluHis
   Cystyl-Glutamyl-Histidine + 2 H2O <-> L-Cysteine + L-Glutamate + L-Histidine  (cytoplasm)

120. Metabolism (Formation/Degradation) of CysLeuThr
   Cystyl-Leucyl-Threonine + 2 H2O <-> L-Cysteine + L-Leucine + L-Threonine  (cytoplasm)

121. Metabolism (Formation/Degradation) of GlyLysCys
   Glycyl-Lysyl-Cysteine + 2 H2O <-> L-Cysteine + Glycine + L-Lysine  (cytoplasm)

122. Metabolism (Formation/Degradation) of HisCysCys
   2 H2O + Histidyl-Cystyl-Cysteine <-> 2 L-Cysteine + L-Histidine  (cytoplasm)

123. Metabolism (Formation/Degradation) of LysCysHis
   2 H2O + Lysyl-Cysteinyl-Histidine <-> L-Cysteine + L-Histidine + L-Lysine  (cytoplasm)

124. Metabolism (Formation/Degradation) of ProCys
   H2O + Prolyl-Cysteine <-> L-Cysteine + L-Proline  (cytoplasm)

125. Metabolism (Formation/Degradation) of TyrCysGly
   2 H2O + Tyrosyl-Cysteinyl-Glycine <-> L-Cysteine + Glycine + L-Tyrosine  (cytoplasm)

126. Metabolism (Formation/Degradation) of TyrCysThr
   2 H2O + Tyrosyl-Cysteinyl-Threonine <-> L-Cysteine + L-Threonine + L-Tyrosine  (cytoplasm)

127. Metabolism (Formation/Degradation) of GluThrLys
   Glutamyl-Threonyl-Lysine + 2 H2O <-> L-Glutamate + L-Lysine + L-Threonine  (cytoplasm)

128. Metabolism (Formation/Degradation) of GlnProGlu
   Glutaminyl-Prolyl-Glutamate + 2 H2O <-> L-Glutamine + L-Glutamate + L-Proline  (cytoplasm)

129. Metabolism (Formation/Degradation) of GlnHisHis
   Glutaminyl-Histidyl-Histidine + 2 H2O <-> L-Glutamine + 2 L-Histidine  (cytoplasm)

130. Metabolism (Formation/Degradation) of GlnHisLys
   Glutaminyl-Histidyl-Lysine + 2 H2O <-> L-Glutamine + L-Histidine + L-Lysine  (cytoplasm)

131. Metabolism (Formation/Degradation) of GlnLysLys
   Glutaminyl-Lysyl-Lysine + 2 H2O <-> L-Glutamine + 2 L-Lysine  (cytoplasm)

132. Metabolism (Formation/Degradation) of GlnLysTrp
   Glutaminyl-Lysyl-Tryptophan + 2 H2O <-> L-Glutamine + L-Lysine + L-Tryptophan  (cytoplasm)

133. Metabolism (Formation/Degradation) of GlnTrpGlu
   Glutaminyl-Tryptophanyl-Glutamate + 2 H2O <-> L-Glutamine + L-Glutamate + L-Tryptophan  (cytoplasm)

134. Metabolism (Formation/Degradation) of GlntyrLeu
   Glutaminyl-Tyrosyl-Leucine + 2 H2O <-> L-Glutamine + L-Leucine + L-Tyrosine  (cytoplasm)

135. Metabolism (Formation/Degradation) of HisGluGln
   2 H2O + Histidyl-Glutamyl-Glutamine <-> L-Glutamine + L-Glutamate + L-Histidine  (cytoplasm)

136. Metabolism (Formation/Degradation) of HisMetGln
   2 H2O + Histidyl-Methionyl-Glutamine <-> L-Glutamine + L-Histidine + L-Methionine  (cytoplasm)

137. Metabolism (Formation/Degradation) of IleGlnGlu
   2 H2O + Isolecyl-Glutaminyl-Glutamate <-> L-Glutamine + L-Glutamate + L-Isoleucine  (cytoplasm)

138. Metabolism (Formation/Degradation) of LysGlnPhe
   2 H2O + Lysyl-Glutaminyl-Phenylalanine <-> L-Glutamine + L-Lysine + L-Phenylalanine  (cytoplasm)

139. Metabolism (Formation/Degradation) of MetGlntyr
   2 H2O + Methionyl-Glutaminyl-Tyrosine <-> L-Glutamine + L-Methionine + L-Tyrosine  (cytoplasm)

140. Metabolism (Formation/Degradation) of PheGlnPhe
   2 H2O + Phenylalanyl-Glutaminyl-Phenylalanine <-> L-Glutamine + 2 L-Phenylalanine  (cytoplasm)

141. Metabolism (Formation/Degradation) of PhetyrGln
   2 H2O + Phenylalanyl-Tyrosinyl-Glutamine <-> L-Glutamine + L-Phenylalanine + L-Tyrosine  (cytoplasm)

142. Metabolism (Formation/Degradation) of ProGlnPro
   2 H2O + Prolyl-Glutaminyl-Proline <-> L-Glutamine + 2 L-Proline  (cytoplasm)

143. Metabolism (Formation/Degradation) of ProValGln
   2 H2O + Prolyl-Valyl-Glutamine <-> L-Glutamine + L-Proline + L-Valine  (cytoplasm)

144. Metabolism (Formation/Degradation) of ThrGlnGlu
   2 H2O + Threonyl-Glutaminyl-Glutamate <-> L-Glutamine + L-Glutamate + L-Threonine  (cytoplasm)

145. Metabolism (Formation/Degradation) of ThrGlntyr
   2 H2O + Threonyl-Glutaminyl-Tyrosine <-> L-Glutamine + L-Threonine + L-Tyrosine  (cytoplasm)

146. Metabolism (Formation/Degradation) of TrpGlnGln
   2 H2O + Tryptophanyl-Glutaminyl-Glutamine <-> 2 L-Glutamine + L-Tryptophan  (cytoplasm)

147. Metabolism (Formation/Degradation) of TrptyrGln
   2 H2O + Tryptophanyl-Tyrosyl-Glutamine <-> L-Glutamine + L-Tryptophan + L-Tyrosine  (cytoplasm)

148. Metabolism (Formation/Degradation) of HisTrpHis
   2 H2O + Histidyl-Tryptophanyl-Histidine <-> 2 L-Histidine + L-Tryptophan  (cytoplasm)

149. Metabolism (Formation/Degradation) of GluMetHis
   Glutamyl-Methioninyl-Histidine + 2 H2O <-> L-Glutamate + L-Histidine + L-Methionine  (cytoplasm)

150. Metabolism (Formation/Degradation) of GluGlu
   Glutamyl-Glutamate + H2O <-> 2 L-Glutamate  (cytoplasm)

151. Metabolism (Formation/Degradation) of GluIleLys
   Glutamyl-Isoleucyl-Lysine + 2 H2O <-> L-Glutamate + L-Isoleucine + L-Lysine  (cytoplasm)

152. Metabolism (Formation/Degradation) of GluLeu
   Glutamyl-Leucine + H2O <-> L-Glutamate + L-Leucine  (cytoplasm)

153. Metabolism (Formation/Degradation) of GluMet
   Glutamyl-Methionine + H2O <-> L-Glutamate + L-Methionine  (cytoplasm)

154. Metabolism (Formation/Degradation) of GluThr
   Glutamyl-Threonine + H2O <-> L-Glutamate + L-Threonine  (cytoplasm)

155. Metabolism (Formation/Degradation) of HisGlu
   H2O + Histidyl-Glutamate <-> L-Glutamate + L-Histidine  (cytoplasm)

156. Metabolism (Formation/Degradation) of HisLysGlu
   2 H2O + Histidyl-Lysyl-Glutamate <-> L-Glutamate + L-Histidine + L-Lysine  (cytoplasm)

157. Metabolism (Formation/Degradation) of LysGluGlu
   2 H2O + Lysyl-Glutamyl-Glutamate <-> 2 L-Glutamate + L-Lysine  (cytoplasm)

158. Metabolism (Formation/Degradation) of ProGluLys
   2 H2O + Prolyl-Glutamatsyl-Lysine <-> L-Glutamate + L-Lysine + L-Proline  (cytoplasm)

159. Metabolism (Formation/Degradation) of SerGlyGlu
   2 H2O + Seryl-Glycyl-Glutamate <-> L-Glutamate + Glycine + L-Serine  (cytoplasm)

160. Metabolism (Formation/Degradation) of TrpGluGly
   2 H2O + Tryptophanyl-Glutamyl-Glycine <-> L-Glutamate + Glycine + L-Tryptophan  (cytoplasm)

161. Metabolism (Formation/Degradation) of TrpGluLeu
   2 H2O + Tryptophanyl-Glutamyl-Leucine <-> L-Glutamate + L-Leucine + L-Tryptophan  (cytoplasm)

162. Metabolism (Formation/Degradation) of TrpGluPro
   2 H2O + Tryptophanyl-Glutamyl-Proline <-> L-Glutamate + L-Proline + L-Tryptophan  (cytoplasm)

163. Metabolism (Formation/Degradation) of TrpGlutyr
   2 H2O + Tryptophanyl-Glutamyl-Tyrosine <-> L-Glutamate + L-Tryptophan + L-Tyrosine  (cytoplasm)

164. Metabolism (Formation/Degradation) of TrpThrGlu
   2 H2O + Tryptophanyl-Threonyl-Glutamate <-> L-Glutamate + L-Threonine + L-Tryptophan  (cytoplasm)

165. Metabolism (Formation/Degradation) of TyrGlu
   H2O + Tyrosyl-Glutamate <-> L-Glutamate + L-Tyrosine  (cytoplasm)

166. Metabolism (Formation/Degradation) of GlytyrLys
   Glycyl-Tyrosyl-Lysine + 2 H2O <-> Glycine + L-Lysine + L-Tyrosine  (cytoplasm)

167. Metabolism (Formation/Degradation) of GlyHisLys
   Glycyl-Histidyl-Lysine + 2 H2O <-> Glycine + L-Histidine + L-Lysine  (cytoplasm)

168. Metabolism (Formation/Degradation) of GlyLysPhe
   Glycyl-Lysyl-Phenylalanine + 2 H2O <-> Glycine + L-Lysine + L-Phenylalanine  (cytoplasm)

169. Metabolism (Formation/Degradation) of GlyValHis
   Glycyl-Valyl-Histidine + 2 H2O <-> Glycine + L-Histidine + L-Valine  (cytoplasm)

170. Metabolism (Formation/Degradation) of HisGlyLys
   2 H2O + Histidyl-Lysyl-Lysine <-> Glycine + L-Histidine + L-Lysine  (cytoplasm)

171. Metabolism (Formation/Degradation) of TrpGlyVal
   2 H2O + Tryptophanyl-Glycyl-Valine <-> Glycine + L-Tryptophan + L-Valine  (cytoplasm)

172. Metabolism (Formation/Degradation) of IleTrptyr
   2 H2O + Isolecyl-Tryptophanyl-Tyrosine <-> L-Isoleucine + L-Tryptophan + L-Tyrosine  (cytoplasm)

173. Metabolism (Formation/Degradation) of HisLysIle
   2 H2O + Histidyl-Lysyl-Isoleucine <-> L-Histidine + L-Isoleucine + L-Lysine  (cytoplasm)

174. Metabolism (Formation/Degradation) of HisHisLys
   2 H2O + Histidyl-Histidyl-Lysine <-> 2 L-Histidine + L-Lysine  (cytoplasm)

175. Metabolism (Formation/Degradation) of HisLysThr
   2 H2O + Histidyl-Lysyl-Threonine <-> L-Histidine + L-Lysine + L-Threonine  (cytoplasm)

176. Metabolism (Formation/Degradation) of HisLysVal
   2 H2O + Histidyl-Lysyl-Valine <-> L-Histidine + L-Lysine + L-Valine  (cytoplasm)

177. Metabolism (Formation/Degradation) of HisMet
   H2O + Histidyl-Methionine <-> L-Histidine + L-Methionine  (cytoplasm)

178. Metabolism (Formation/Degradation) of HisProLys
   2 H2O + Histidyl-Prolyl-Lysine <-> L-Histidine + L-Lysine + L-Proline  (cytoplasm)

179. Metabolism (Formation/Degradation) of MetHisLys
   2 H2O + Methionyl-Histidyl-Lysine <-> L-Histidine + L-Lysine + L-Methionine  (cytoplasm)

180. Metabolism (Formation/Degradation) of PheLeuHis
   2 H2O + Phenylalanyl-Leucyl-Histidine <-> L-Histidine + L-Leucine + L-Phenylalanine  (cytoplasm)

181. Metabolism (Formation/Degradation) of ProHis
   H2O + Prolyl-Histidine <-> L-Histidine + L-Proline  (cytoplasm)

182. Metabolism (Formation/Degradation) of ProHistyr
   2 H2O + Prolyl-Histidyl-Tyrosine <-> H+ + L-Histidine + L-Proline + L-Tyrosine  (cytoplasm)

183. Metabolism (Formation/Degradation) of SerLysHis
   2 H2O + Seryl-Lysyl-Histidine <-> L-Histidine + L-Lysine + L-Serine  (cytoplasm)

184. Metabolism (Formation/Degradation) of SerTrpHis
   2 H2O + Seryl-Tryptophanyl-Histidine <-> L-Histidine + L-Serine + L-Tryptophan  (cytoplasm)

185. Metabolism (Formation/Degradation) of ThrHisHis
   2 H2O + Threonyl-Histidinyl-Histidine <-> 2 L-Histidine + L-Threonine  (cytoplasm)

186. Metabolism (Formation/Degradation) of TrpHisMet
   2 H2O + Tryptophanyl-Histidyl-Methionine <-> L-Histidine + L-Methionine + L-Tryptophan  (cytoplasm)

187. Metabolism (Formation/Degradation) of MetMetIle
   2 H2O + Methionyl-Methionyl-Isoleucine <-> L-Isoleucine + 2 L-Methionine  (cytoplasm)

188. Metabolism (Formation/Degradation) of IleProLys
   2 H2O + Isolecyl-Prolyl-Lysine <-> L-Isoleucine + L-Lysine + L-Proline  (cytoplasm)

189. Metabolism (Formation/Degradation) of LysPheIle
   2 H2O + Lysyl-Phenylalanyl-Isoleucine <-> L-Isoleucine + L-Lysine + L-Phenylalanine  (cytoplasm)

190. Metabolism (Formation/Degradation) of LystyrIle
   2 H2O + Lysyl-Tyrosyl-Isoleucine <-> L-Isoleucine + L-Lysine + L-Tyrosine  (cytoplasm)

191. Metabolism (Formation/Degradation) of TrpIleLys
   2 H2O + Tryptophanyl-Isoleucyl-Lysine <-> L-Isoleucine + L-Lysine + L-Tryptophan  (cytoplasm)

192. Metabolism (Formation/Degradation) of TrpIleTrp
   2 H2O + Tryptophanyl-Isoleucyl-Tryptophan <-> L-Isoleucine + 2 L-Tryptophan  (cytoplasm)

193. Metabolism (Formation/Degradation) of TrpThrIle
   2 H2O + Tryptophanyl-Threonyl-Isoleucine <-> L-Isoleucine + L-Threonine + L-Tryptophan  (cytoplasm)

194. Metabolism (Formation/Degradation) of PhePheThr
   2 H2O + Phenylalanyl-Phenylalaninyl-Threonine <-> 2 L-Phenylalanine + L-Threonine  (cytoplasm)

195. Metabolism (Formation/Degradation) of LysValPhe
   2 H2O + Lysyl-Valyl-Phenylalanine <-> L-Lysine + L-Phenylalanine + L-Valine  (cytoplasm)

196. Metabolism (Formation/Degradation) of LysLysLys
   2 H2O + Lysyl-Lysyl-Lysine <-> 3 L-Lysine  (cytoplasm)

197. Metabolism (Formation/Degradation) of LysValTrp
   2 H2O + Lysyl-Valyl-Tryptophan <-> L-Lysine + L-Tryptophan + L-Valine  (cytoplasm)

198. Metabolism (Formation/Degradation) of PheLysPro
   2 H2O + Phenylalanyl-Lysyl-Proline <-> L-Lysine + L-Phenylalanine + L-Proline  (cytoplasm)

199. Metabolism (Formation/Degradation) of PheThrLys
   2 H2O + Phenylalanyl-Threonyl-Lysine <-> L-Lysine + L-Phenylalanine + L-Threonine  (cytoplasm)

200. Metabolism (Formation/Degradation) of PhetyrLys
   2 H2O + Phenylalanyl-Tyrosinyl-Lysine <-> L-Lysine + L-Phenylalanine + L-Tyrosine  (cytoplasm)

201. Metabolism (Formation/Degradation) of ProLysPro
   2 H2O + Prolyl-Lysyl-Proline <-> L-Lysine + 2 L-Proline  (cytoplasm)

202. Metabolism (Formation/Degradation) of ProTrpLys
   2 H2O + Prolyl-Tryptophanyl-Lysine <-> L-Lysine + L-Proline + L-Tryptophan  (cytoplasm)

203. Metabolism (Formation/Degradation) of SerPheLys
   2 H2O + Seryl-Phenylalanyl-Lysine <-> L-Lysine + L-Phenylalanine + L-Serine  (cytoplasm)

204. Metabolism (Formation/Degradation) of TrpLys
   H2O + Tryptophanyl-Lysine <-> L-Lysine + L-Tryptophan  (cytoplasm)

205. Metabolism (Formation/Degradation) of ValLystyr
   2 H2O + Valyl-Lysyl-Tyrosine <-> L-Lysine + L-Tyrosine + L-Valine  (cytoplasm)

206. Metabolism (Formation/Degradation) of Leutyrtyr
   2 H2O + Leucyl-Tyrosyl-Tyrosine <-> L-Leucine + 2 L-Tyrosine  (cytoplasm)

207. Metabolism (Formation/Degradation) of LeuLeuTrp
   2 H2O + Leucyl-Leucyl-Tryptophan <-> 2 L-Leucine + L-Tryptophan  (cytoplasm)

208. Metabolism (Formation/Degradation) of LeuPro
   H2O + Leucyl-Proline <-> L-Leucine + L-Proline  (cytoplasm)

209. Metabolism (Formation/Degradation) of LeuSerTrp
   2 H2O + Leucyl-Seryl-Tryptophan <-> L-Leucine + L-Serine + L-Tryptophan  (cytoplasm)

210. Metabolism (Formation/Degradation) of LeuTrp
   H2O + Leucyl-Tryptophan <-> L-Leucine + L-Tryptophan  (cytoplasm)

211. Metabolism (Formation/Degradation) of LeuVal
   H2O + Leucyl-Valine <-> L-Leucine + L-Valine  (cytoplasm)

212. Metabolism (Formation/Degradation) of PheLeu
   H2O + Phenylalanyl-Leucine <-> L-Leucine + L-Phenylalanine  (cytoplasm)

213. Metabolism (Formation/Degradation) of PheTrpLeu
   2 H2O + Phenylalanyl-Tryptophanyl-Leucine <-> L-Leucine + L-Phenylalanine + L-Tryptophan  (cytoplasm)

214. Metabolism (Formation/Degradation) of TrpLeuVal
   2 H2O + Tryptophanyl-Leucyl-Valine <-> L-Leucine + L-Tryptophan + L-Valine  (cytoplasm)

215. Metabolism (Formation/Degradation) of TrpProLeu
   2 H2O + Tryptophanyl-Prolyl-Leucine <-> L-Leucine + L-Proline + L-Tryptophan  (cytoplasm)

216. Metabolism (Formation/Degradation) of ValLeuPhe
   2 H2O + Valyl-Leucyl-Phenylalanine <-> L-Leucine + L-Phenylalanine + L-Valine  (cytoplasm)

217. Metabolism (Formation/Degradation) of MetTrpPhe
   2 H2O + Methionyl-Tryptophanyl-Phenylalanine <-> L-Methionine + L-Phenylalanine + L-Tryptophan  (cytoplasm)

218. Metabolism (Formation/Degradation) of ThrtyrMet
   2 H2O + Threonyl-Tyrosyl-Methionine <-> L-Methionine + L-Threonine + L-Tyrosine  (cytoplasm)

219. Metabolism (Formation/Degradation) of TrpMetVal
   2 H2O + Tryptophanyl-Methionyl-Valine <-> L-Methionine + L-Tryptophan + L-Valine  (cytoplasm)

220. Metabolism (Formation/Degradation) of TyrValMet
   2 H2O + Tyrosyl-Valyl-Methionine <-> L-Methionine + L-Tyrosine + L-Valine  (cytoplasm)

221. Metabolism (Formation/Degradation) of Phetyr
   H2O + Phenylalanyl-Tyrosine <-> L-Phenylalanine + L-Tyrosine  (cytoplasm)

222. Metabolism (Formation/Degradation) of PhePhe
   H2O + Phenylalanyl-Phenylalanine <-> 2 L-Phenylalanine  (cytoplasm)

223. Metabolism (Formation/Degradation) of PheSerTrp
   2 H2O + Phenylalanyl-Seryl-Tryptophan <-> L-Phenylalanine + L-Serine + L-Tryptophan  (cytoplasm)

224. Metabolism (Formation/Degradation) of ProPhe
   H2O + Prolyl-Phenylalanine <-> L-Phenylalanine + L-Proline  (cytoplasm)

225. Metabolism (Formation/Degradation) of TrpPhe
   H2O + Tryptophanyl-Phenylalanine <-> L-Phenylalanine + L-Tryptophan  (cytoplasm)

226. Metabolism (Formation/Degradation) of TyrPhetyr
   2 H2O + Tyrosyl-Phenylalanyl-Tyrosine <-> L-Phenylalanine + 2 L-Tyrosine  (cytoplasm)

227. Metabolism (Formation/Degradation) of TyrTrpPhe
   2 H2O + Tyrosyl-Tryptophanyl-Phenylalanine <-> L-Phenylalanine + L-Tryptophan + L-Tyrosine  (cytoplasm)

228. Metabolism (Formation/Degradation) of ValTrpPhe
   2 H2O + Valyl-Tryptophanyl-Phenylalanine <-> L-Phenylalanine + L-Tryptophan + L-Valine  (cytoplasm)

229. Metabolism (Formation/Degradation) of ProTrpThr
   2 H2O + Prolyl-Tryptophanyl-Threonine <-> L-Proline + L-Threonine + L-Tryptophan  (cytoplasm)

230. Metabolism (Formation/Degradation) of ProProPro
   2 H2O + Prolyl-Prolyl-Proline <-> 3 L-Proline  (cytoplasm)

231. Metabolism (Formation/Degradation) of TrpProVal
   2 H2O + Tryptophanyl-Prolyl-Valine <-> L-Proline + L-Tryptophan + L-Valine  (cytoplasm)

232. Metabolism (Formation/Degradation) of ValProTrp
   2 H2O + Valyl-Prolyl-Tryptophan <-> L-Proline + L-Tryptophan + L-Valine  (cytoplasm)

233. Metabolism (Formation/Degradation) of TrpGlyLeu
   Glycylleucine + L-Tryptophan <-> H2O + Tryptophanyl-Glycyl-Leucine  (cytoplasm)

234. Metabolism (Formation/Degradation) of TrpGlyPhe
   Glycyl-Phenylalanine + L-Tryptophan <-> H2O + Tryptophanyl-Glycyl-Phenylalanine  (cytoplasm)

235. Metabolism (Formation/Degradation) of TrpProGly
   L-Prolinylglycine + L-Tryptophan <-> H2O + H+ + Tryptophanyl-Prolyl-Glycine  (cytoplasm)

236. Metabolism (Formation/Degradation) of TrpSertyr
   2 H2O + Tryptophanyl-Seryl-Tyrosine <-> L-Serine + L-Tryptophan + L-Tyrosine  (cytoplasm)

237. Metabolism (Formation/Degradation) of TrpThrtyr
   2 H2O + Tryptophanyl-Threonyl-Tyrosine <-> L-Threonine + L-Tryptophan + L-Tyrosine  (cytoplasm)

238. Metabolism (Formation/Degradation) of TyrThr
   H2O + Tyrosyl-Threonine <-> L-Threonine + L-Tyrosine  (cytoplasm)

239. Metabolism (Formation/Degradation) of Trptyrtyr
   2 H2O + Tryptophanyl-Tyrosyl-Tyrosine <-> L-Tryptophan + 2 L-Tyrosine  (cytoplasm)

240. Metabolism (Formation/Degradation) of ValTrpVal
   2 H2O + Valyl-Tryptophanyl-Valine <-> L-Tryptophan + 2 L-Valine  (cytoplasm)

241. Metabolism (Formation/Degradation) of ValVal
   H2O + Valyl-Valine <-> 2 L-Valine  (cytoplasm)

242. Metabolism (Formation/Degradation) of Tyrtyr
   H2O + Tyrosyl-Tyrosine <-> 2 L-Tyrosine  (cytoplasm)

Subsystem: Peptide metabolism